# Toluene degradation - Synechococcus sp. WH 8103
KEGG pathway synw00623
Organism: Synechococcus sp. WH 8103 (Prokaryotes > Bacteria > Cyanobacteriota > Synechococcus)
Derived from the reference map by orthology, which does not show that the pathway is active here.
Class: Metabolism > Xenobiotics biodegradation and metabolism

## Reactions
3-Chloro-2-methyldienelactone => 3-Chloro-2-methylmaleylacetate. 3-Chloro-2-methyldienelactone + H2O <=> 3-Chloro-2-methylmaleylacetate (R09220, EC 3.1.1.45). Catalysed by carboxymethylenebutenolidase: SynWH8103_00097, SynWH8103_02795.
2-Chloro-5-methyl-cis-dienelactone => 2-Chloro-5-methylmaleylacetate. 2-Chloro-5-methyl-cis-dienelactone + H2O <=> 2-Chloro-5-methylmaleylacetate (R09222, EC 3.1.1.45). Catalysed by carboxymethylenebutenolidase: SynWH8103_00097, SynWH8103_02795.
